1496.5986.PATRIC.KEGGprot.bhi (csbl/cdifficile_diet_interactions): Glycine, serine and threonine metabolism
Organism: an organism or community that the file does not name
20 reactions and 31 genes.
The model file names no subsystems; reactions are grouped by the subsystem or pathway that their identifiers have in BiGG, VMH, KEGG or MetaCyc, so a group may be only a fragment of its pathway.
The model names genes by KEGG entries, such as cdf:CD630_15800. These are probably homologs, not this organism's own genes.

- L-Homoserine + NAD <-> L-Aspartate4-semialdehyde + NADH + H+ in the cytosol. Homoserine Dehydrogenase (EC 1.1.1.3), encoded by cdf:CD630_15800 or cdc:CD196_1025 or cfu:CFU_2457.
- NADP + L-Homoserine <-> NADPH + H+ + L-Aspartate4-semialdehyde in the cytosol. Homoserine Dehydrogenase (EC 1.1.1.3), encoded by cdf:CD630_15800 or cdc:CD196_1025 or cfu:CFU_2457.
- 4-Phospho-L-aspartate + NADPH + H+ <-> NADP + Phosphate + L-Aspartate4-semialdehyde in the cytosol. Aspartate-Semialdehyde Dehydrogenase (EC 1.2.1.11), encoded by cdf:CD630_32240 or kci:CKCE_0405.
- L-Glutamate + L-Aspartate4-semialdehyde <-> L-2,4-Diaminobutyrate + 2-Oxoglutarate in the cytosol. L-2,4-diaminobutyrate:2-oxoglutarate 4-aminotransferase (EC 2.6.1.-, 2.6.1.76), encoded by pbh:AAW51_2718.
- Glyoxalate + L-Glutamate <-> 2-Oxoglutarate + Glycine in the cytosol. Glycine Transaminase (EC 2.6.1.4, 2.6.1.44), encoded by pcl:Pcal_1612 or cex:CSE_12940.
- L-Serine + Tetrahydrofolate <-> H2O + Glycine + 5-10-Methylenetetrahydrofolate in the cytosol. 5,10-Methylenetetrahydrofolate:glycine hydroxymethyltransferase (EC 2.1.2.1), encoded by cdf:CD630_28340 or cdf:CD630_27260.
- Glyoxalate + L-Serine <-> Hydroxypyruvate + Glycine in the cytosol. Serine--Glyoxylate Aminotransferase (EC 2.6.1.45), encoded by pcl:Pcal_1612 or cex:CSE_12940.
- L-Allothreonine <-> Glycine + Acetaldehyde in the cytosol. Rxn0-5234.M.Chlamyexp.L-Allo-Threonine (EC 4.1.2.48, 4.1.2.49, 4.1.2.5), encoded by cdc:CD196_2431.
- L-Threonine <-> Glycine + Acetaldehyde in the cytosol. Threonine Aldolase (EC 4.1.2.5), encoded by cdc:CD196_2431.
- Pyruvate + L-Serine <-> L-Alanine + Hydroxypyruvate in the cytosol. Serine--Pyruvate Aminotransferase (EC 2.6.1.51), encoded by pcl:Pcal_1612 or cex:CSE_12940.
- phosphoserine + H2O -> Phosphate + L-Serine in the cytosol. L-O-Phosphoserine phosphohydrolase (EC 3.1.3.3), encoded by pdc:CDIF630_02014 or fpl:Ferp_0598.
- L-Serine -> NH3 + Pyruvate in the cytosol. L-Serine Ammonia-Lyase (EC 4.2.1.13, 4.3.1.17, 4.3.1.19), encoded by cdf:CD630_32220 or cdf:CD630_25140.
- Creatine + H2O -> Sarcosine + Urea in the cytosol. Creatine amidinohydrolase (EC 3.5.3.3), encoded by apm:HIMB5_00002710 or mamo:A6B35_32655 or cfn:CFAL_02435.
- ATP + L-Homoserine -> O-Phospho-L-homoserine + ADP + H+ in the cytosol. ATP:L-homoserine O-phosphotransferase (EC 2.7.1.39), encoded by hsw:Hsw_PA0101 or cdf:CD630_21190.
- H2O + O-Phospho-L-homoserine -> Phosphate + L-Threonine in the cytosol. O-Phospho-L-homoserine phospho-lyase (adding water) (EC 4.2.3.1, 4.2.99.2), encoded by bcg:BCG9842_B3356 or cdf:CD630_21180.
- NAD + L-Threonine <-> L-2-Amino-acetoacetate + NADH + H+ in the cytosol. L-Threonine:NAD+ oxidoreductase (EC 1.1.1.103), encoded by fek:C1H87_02770.
- Ectoine + H2O <-> (2S)-2-acetamido-4-aminobutanoate in the cytosol. R09800 (EC 3.5.4.44), encoded by amt:Amet_1194 or bco:Bcell_3360 or keb:GXN75_13265.
- ATP + L-Aspartate <-> ADP + 4-Phospho-L-aspartate in the cytosol. Aspartate Kinase (EC 2.7.2.4), encoded by cdf:CD630_20540 or cdf:CD630_13220.
- 3-Phosphoglycerate + NAD <-> 3-Phosphonooxypyruvate + NADH + H+ in the cytosol. Phosphoglycerate Dehydrogenase (EC 1.1.1.95), encoded by cdf:CD630_09950 or lku:APS55_04210.
- D-Serine -> NH3 + Pyruvate in the cytosol. D-Serine Ammonia-Lyase (EC 4.3.1.18), encoded by ppr:PBPRA1270.

Genes: cdf:CD630_15800, cdc:CD196_1025, cfu:CFU_2457, pdc:CDIF630_02014, fpl:Ferp_0598, cdf:CD630_32240, kci:CKCE_0405, apm:HIMB5_00002710, mamo:A6B35_32655, cfn:CFAL_02435, hsw:Hsw_PA0101, cdf:CD630_21190, cdf:CD630_28340, cdf:CD630_27260, pbh:AAW51_2718, fek:C1H87_02770, pcl:Pcal_1612, cex:CSE_12940, amt:Amet_1194, bco:Bcell_3360, keb:GXN75_13265, cdf:CD630_20540, cdf:CD630_13220, cdf:CD630_32220, cdf:CD630_25140, bcg:BCG9842_B3356, cdf:CD630_21180, cdf:CD630_09950, lku:APS55_04210, ppr:PBPRA1270, cdc:CD196_2431